Oscillatoria_nigro-viridis_PCC_7112_net_KBase_model (jackmeersman/ComputationalBiologyResearch): Taurine and hypotaurine metabolism
Organism: an organism or community that the file does not name
3 reactions and 4 genes.
The model file names no subsystems; reactions are grouped by the subsystem or pathway that their identifiers have in BiGG, VMH, KEGG or MetaCyc, so a group may be only a fragment of its pathway.

1. 3 Sulfo L alanine carboxy lyase taurine forming, EC 4.1.1.-, 4.1.1.15, 4.1.1.29
   H+ + L-Cysteate <-> CO2 + Taurine  (cytosol_0)
   Genes: kb|g.26006.CDS.2550

2. L-arginine:taurine amidinotransferase, EC 2.1.4.1
   L-Arginine + Taurine <-> Ornithine + Taurocyamine  (cytosol_0)
   Genes: kb|g.26006.CDS.7252 or kb|g.26006.CDS.3647

3. ATP:acetate phosphotransferase, EC 2.7.2.1, 2.7.2.15
   ATP + Acetate <-> ADP + Acetylphosphate  (cytosol_0)
   Genes: kb|g.26006.CDS.6830